Pentose phosphate pathway in Anaerococcus prevotii DSM 20548
Subsystem of AGORA2 Anaerococcus prevotii DSM 20548, a genome-scale metabolic model of Anaerococcus prevotii DSM 20548, version 2.01. It holds 13 reactions and 11 genes.

- ATP + 2-deoxy-D-ribose => 2-deoxy-D-ribose 5-phosphate(2-) + ADP + H+ in the cytosol. Deoxyribokinase (EC 2.7.1.15), encoded by g.2043.peg.376. Rhea 30874; KEGG R02750; MetaNetX MNXR97781.
- 2-deoxy-D-ribose 5-phosphate(2-) <=> Acetaldehyde + Glyceraldehyde 3-phosphate in the cytosol. 2-Deoxy-D-ribose-5-phosphate acetaldehyde-lyase (EC 4.1.2.4), encoded by g.2043.peg.328 or g.2043.peg.280. MetaNetX MNXR50871.
- Glyceraldehyde 3-phosphate + Sedoheptulose 7-phosphate <=> D-Erythrose 4-phosphate + D-Fructose 6-phosphate in the cytosol. Transaldolase (EC 2.2.1.2), encoded by 525919.6.1729_41.peg. KEGG R01827; MetaNetX MNXR104715.
- Sedoheptulose 1,7-bisphosphate <=> Dihydroxyacetone phosphate + D-Erythrose 4-phosphate in the cytosol. Sedoheptulose 1,7-bisphosphate D-glyceraldehyde-3-phosphate-lyase (EC 4.1.2.13), encoded by g.2043.peg.1207. MetaNetX MNXR2186.
- D-Erythrose 4-phosphate + D-xylulose 5-phosphate(2-) <=> D-Fructose 6-phosphate + Glyceraldehyde 3-phosphate in the cytosol. Transketolase (EC 2.2.1.1), encoded by 525919.6.1728_42.peg. KEGG R01830; MetaNetX MNXR104869.
- alpha-D-Ribose 5-phosphate + D-xylulose 5-phosphate(2-) <=> Glyceraldehyde 3-phosphate + Sedoheptulose 7-phosphate in the cytosol. Transketolase (EC 2.2.1.1), encoded by 525919.6.1728_42.peg. MetaNetX MNXR104868.
- ATP + Sedoheptulose 7-phosphate => ADP + H+ + Sedoheptulose 1,7-bisphosphate in the cytosol. ATPSedoheptulose 7-phosphate 1-phosphotransferase (EC 2.7.1.11), encoded by g.2043.peg.1389. MetaNetX MNXR4174.
- 2-Deoxy-D-ribose 1-phosphate <=> 2-deoxy-D-ribose 5-phosphate(2-) in the cytosol. 2-Deoxy-D-Ribose 1-Phosphate 1, 5-Phosphomutase Ec:5.4.2.7, encoded by g.2043.peg.46. MetaNetX MNXR4396.
- alpha-D-Ribose 1-phosphate <=> alpha-D-Ribose 5-phosphate in the cytosol. Phosphopentomutase (EC 5.4.2.-, 5.4.2.2, 5.4.2.7), encoded by g.2043.peg.46. MetaNetX MNXR103115.
- ATP + alpha-D-Ribose 5-phosphate <=> AMP + H+ + 5-Phospho-alpha-D-ribose 1-diphosphate in the cytosol. Phosphoribosylpyrophosphate Synthetase (EC 2.7.6.1), encoded by g.2043.peg.881. MetaNetX MNXR103215.
- ATP + D-ribose => ADP + H+ + alpha-D-Ribose 5-phosphate in the cytosol. Ribokinase (EC 2.7.1.15), encoded by g.2043.peg.376. MetaNetX MNXR103431.
- ATP + D-ribulose => ADP + H+ + D-ribulose 5-phosphate(2-) in the cytosol. D-Ribulokinase (EC 2.7.1.47), encoded by g.2043.peg.80.
- D-ribulose 5-phosphate(2-) <=> D-xylulose 5-phosphate(2-) in the cytosol. Ribulose 5-Phosphate 3-Epimerase (EC 5.1.3.1), encoded by g.2043.peg.1099. KEGG R01529; MetaNetX MNXR104083.

Genes: g.2043.peg.376, g.2043.peg.328, g.2043.peg.280, g.2043.peg.1207, g.2043.peg.1389, g.2043.peg.46, g.2043.peg.881, g.2043.peg.80, g.2043.peg.1099, 525919.6.1729_41.peg, 525919.6.1728_42.peg